L-methionine biosynthesis I in an organism or community that the file does not name
Subsystem of BV (cumbof/muODE), a genome-scale metabolic model of an organism or community that the file does not name. It holds 20 reactions and 7 genes.

1. Succinyl-CoA:L-homoserine O-succinyltransferase (rxn01304_c0), EC 2.3.1.46
   Succinyl-CoA + L-Homoserine → CoA + O-Succinyl-L-homoserine  (cytosol)
   Genes: CP000139_1_2061

2. O-Succinyl-L-homoserine succinate-lyase (adding cysteine) (rxn01816_c0), EC 2.5.1.48
   H+ + Succinate + Cystathionine ⇌ L-Cysteine + O-Succinyl-L-homoserine  (cytosol)
   Genes: CP000139_1_2738 or CP000139_1_784

3. L-Cysteine hydrogen-sulfide-lyase (deaminating; pyruvate-forming) (rxn00566_c0), EC 4.4.1.13
   H2O + L-Cysteine → Pyruvate + H+ + NH3 + H2S  (cytosol)
   Genes: CP000139_1_2086 or CP000139_1_2109 or CP000139_1_2738 or CP000139_1_4205 or CP000139_1_784

4. L-Cystine L-Cysteine-lyase (deaminating) (rxn01735_c0), EC 4.4.1.13
   H2O + L-Cystine ⇌ Pyruvate + NH3 + Thiocysteine  (cytosol)
   Genes: CP000139_1_2086 or CP000139_1_2109 or CP000139_1_2738 or CP000139_1_4205 or CP000139_1_784

5. O4-succinyl-L-homoserine:hydrogen sulfide S-(3-amino-3-carboxypropyl)transferase (rxn05957_c0), EC 2.5.1.48
   H2S + O-Succinyl-L-homoserine ⇌ Succinate + Homocysteine  (cytosol)
   Genes: CP000139_1_2738 or CP000139_1_784

6. O4-succinyl-L-homoserine:L-selenocysteine Se-(3-amino-3-carboxypropyl)transferase (rxn03383_c0), EC 2.5.1.48
   Selenocysteine + O-Succinylhomoserine ⇌ H+ + Succinate + Selenocystathionine  (cytosol)
   Genes: CP000139_1_2738 or CP000139_1_784

7. O-Succinyl-L-homoserine succinate-lyase (adding cysteine) (rxn15395_c0), EC 2.5.1.48
   L-Cysteine + O-Succinyl-L-homoserine ⇌ H+ + Succinate + (2R)-2-azaniumyl-4-{[(2R)-2-azaniumyl-2-carboxylatoethyl]sulfanyl}butanoate  (cytosol)
   Genes: CP000139_1_2738 or CP000139_1_784

8. L-cystathionine L-homocysteine-lyase (deaminating; pyruvate-forming) (rxn15166_c0), EC 4.4.1.13
   H2O + (2R)-2-azaniumyl-4-{[(2R)-2-azaniumyl-2-carboxylatoethyl]sulfanyl}butanoate → Pyruvate + NH3 + Homocysteine  (cytosol)
   Genes: CP000139_1_2086 or CP000139_1_2738 or CP000139_1_4205 or CP000139_1_784

9. 5-Methyltetrahydrofolate:L-homocysteine S-methyltransferase (rxn00693_c0), EC 2.1.1.13
   Homocysteine + 5-Methyltetrahydrofolate → L-Methionine + Tetrahydrofolate  (cytosol)
   Genes: CP000139_1_2554

10. 5-Methyltetrahydropteroyltri-L-glutamate:L-homocysteine S-methyltransferase (rxn03052_c0), EC 2.1.1.14
   Homocysteine + 5-Methyltetrahydropteroyltri-L-glutamate → L-Methionine + Tetrahydropteroyltri-L-glutamate  (cytosol)

11. 5-methyltetrahydropteroyltri-L-glutamate:L-selenohomocysteine Se-methyltransferase (rxn16206_c0), EC 2.1.1.13
   5-Methyltetrahydropteroyltri-L-glutamate + Selenohomocysteine ⇌ Tetrahydropteroyltri-L-glutamate + Selenomethionine  (cytosol)
   Genes: CP000139_1_2554

12. Selenocystathionine L-homocysteine-lyase (deaminating) (rxn03379_c0), EC 4.4.1.13
   H2O + Selenocystathionine → Pyruvate + NH3 + Selenohomocysteine  (cytosol)
   Genes: CP000139_1_2086 or CP000139_1_2738 or CP000139_1_4205 or CP000139_1_784

13. O-Acetylhomoserine succinate-lyase (adding cysteine) (rxn03382_c0), EC 2.5.1.48
   Selenocysteine + O-Acetylhomoserine ⇌ H+ + Acetate + Selenocystathionine  (cytosol)
   Genes: CP000139_1_2738 or CP000139_1_784

14. O-Acetyl-L-homoserine succinate-lyase (adding cysteine) (rxn02302_c0), EC 2.5.1.48
   O-Acetyl-L-homoserine + L-Cysteine ⇌ H+ + Acetate + Cystathionine  (cytosol)
   Genes: CP000139_1_2738 or CP000139_1_784

15. Cystathionine L-homocysteine-lyase (deaminating) (rxn00950_c0), EC 4.4.1.13
   H2O + Cystathionine → Pyruvate + NH3 + Homocysteine  (cytosol)
   Genes: CP000139_1_2086 or CP000139_1_2738 or CP000139_1_4205 or CP000139_1_784

16. O-phosphorylhomoserine:selenocysteine Se-(3-amino-3-carboxypropyl)transferase (rxn06820_c0), EC 2.5.1.48
   Selenocysteine + O-Phosphorylhomoserine ⇌ H+ + Phosphate + Selenocystathionine  (cytosol)
   Genes: CP000139_1_2738 or CP000139_1_784

17. O-succinylhomoserine lyase (methanethiol) (rxn09948_c0), EC 2.5.1.48
   MTTL + O-Succinyl-L-homoserine → H+ + L-Methionine + Succinate  (cytosol)
   Genes: CP000139_1_2738 or CP000139_1_784

18. S-Alkyl-L-cysteine alkylthiol-lyase (deaminating) (rxn06282_c0), EC 4.4.1.13
   H+ + H2O + S-Alkyl-L-cysteine → Pyruvate + NH3 + Alkyl thiol  (cytosol)
   Genes: CP000139_1_2086 or CP000139_1_2738 or CP000139_1_4205 or CP000139_1_784

19. RS-CH2-CH(NH3+)COO- thiol-lyase (deaminating) (rxn06404_c0), EC 4.4.1.13
   H+ + H2O + S-Aryl-L-cysteine → Pyruvate + NH3 + RSH  (cytosol)
   Genes: CP000139_1_2086 or CP000139_1_2738 or CP000139_1_4205 or CP000139_1_784

20. O-phosphorylhomoserine:selenocysteine Se-(3-amino-3-carboxypropyl)transferase (rxn15500_c0), EC 2.5.1.48
   O-Phospho-L-homoserine + Selenocysteine → Phosphate + Selenocystathionine  (cytosol)
   Genes: CP000139_1_2738 or CP000139_1_784